Alternate Carbon and Nitrogen source, Amines and Polyamines Metabolism in an organism or community that the file does not name
Subsystem of lane122s000721_shovill (franciscozorrilla/soil_auxo), a genome-scale metabolic model of an organism or community that the file does not name. It holds 7 reactions.
The model file names no subsystems; reactions are grouped by the subsystem or pathway that their identifiers have in BiGG, VMH, KEGG or MetaCyc, so a group may be only a fragment of its pathway.

- Choline sulfate + H2O -> Choline + H+ + Sulfate in the cytosol. CHOLINE-SULFATASE-RXN (EC 3.1.6.6), no gene assigned.
- L-Carnitine + Nicotinamide adenine dinucleotide -> 3 dehydrocarnitine + H+ + Nicotinamide adenine dinucleotide - reduced in the cytosol. Carnitine 3 dehydrogenase, no gene assigned.
- 3 dehydrocarnitine + Succinyl-CoA -> 3 dehydrocarnitine coenzyme A + Succinate in the cytosol. 3 oxoacid CoA transferase  Succinyl CoA dehydrocarnitine, no gene assigned.
- Coenzyme A + 3 dehydrocarnitine coenzyme A <-> Acetyl-CoA + Glycine betaine coenzyme A in the cytosol. Glycine betaine CoA C acetyltransferase, no gene assigned.
- Glycine betaine coenzyme A + H2O -> Coenzyme A + Glycine betaine + H+ in the cytosol. Glycine betaine CoA thioesterase, no gene assigned.
- Glycine betaine + H2O + O2 -> N,N-Dimethylglycine + Formaldehyde + Hydrogen peroxide in the cytosol. Glycine betaine demethylase, no gene assigned.
- N,N-Dimethylglycine + H2O + Nicotinamide adenine dinucleotide <-> Formaldehyde + H+ + Nicotinamide adenine dinucleotide - reduced + Sarcosine in the cytosol. Dimethylglycine dehydrogenase, no gene assigned.